A KEGG organism pathway
Organism: Streptococcus suis BM407 (serotype 2) (Prokaryotes > Bacteria > Bacilli > Streptococcus)
Genes are placed on KEGG's reference pathway by orthology. The organism may not use every step.
Only part of this genome's gene assignments is listed here.

Reactions:
* Nicotinate D-ribonucleotide <=> Deamino-NAD+. ATP + Nicotinate D-ribonucleotide <=> Diphosphate + Deamino-NAD+ (R03005, EC 2.7.7.1, 2.7.7.18). Catalysed by nicotinate-nucleotide adenylyltransferase: SSUBM407_0327; HTH-type transcriptional regulator, transcriptional repressor of NAD biosynthesis genes: SSUBM407_1835.
* Deamino-NAD+ => NAD+. ATP + Deamino-NAD+ + Ammonia <=> AMP + Diphosphate + NAD+ (R00189, EC 6.3.1.5). Catalysed by NAD+ synthase: nadE (SSUBM407_1560).
* Nicotinate D-ribonucleotide <=> Nicotinate. Nicotinate D-ribonucleotide + Diphosphate + ADP + Orthophosphate <=> Nicotinate + 5-Phospho-alpha-D-ribose 1-diphosphate + ATP + H2O + H+ (R01724, EC 6.3.4.21). Catalysed by nicotinate phosphoribosyltransferase: SSUBM407_1559.
* Nicotinate D-ribonucleotide => Nicotinate D-ribonucleoside. Nicotinate D-ribonucleotide + H2O <=> Nicotinate D-ribonucleoside + Orthophosphate (R03346, EC 3.1.3.5). Catalysed by 5'-nucleotidase: SSUBM407_1432; 2',3'-cyclic-nucleotide 2'-phosphodiesterase / 3'-nucleotidase / 5'-nucleotidase: sntC (SSUBM407_0918); 5'-nucleotidase / UDP-sugar diphosphatase: SSUBM407_1966.
* Nicotinate D-ribonucleoside <=> Nicotinate. Nicotinate D-ribonucleoside + Orthophosphate <=> Nicotinate + alpha-D-Ribose 1-phosphate + H+ (R02295, EC 2.4.2.1). Catalysed by purine-nucleoside phosphorylase: punA (SSUBM407_1344); purine-nucleoside phosphorylase: deoD (SSUBM407_1343).
* Nicotinamide D-ribonucleotide <=> NAD+. ATP + Nicotinamide D-ribonucleotide <=> Diphosphate + NAD+ (R00137, EC 2.7.7.1, 2.7.7.18). Catalysed by nicotinate-nucleotide adenylyltransferase: SSUBM407_0327; HTH-type transcriptional regulator, transcriptional repressor of NAD biosynthesis genes: SSUBM407_1835.
* NAD+ => NADP+. ATP + NAD+ <=> ADP + NADP+ (R00104, EC 2.7.1.23). Catalysed by NAD+ kinase: ppnK (SSUBM407_0866).
* Nicotinamide D-ribonucleotide => Nicotinamide-beta-riboside. Nicotinamide D-ribonucleotide + H2O <=> Nicotinamide-beta-riboside + Orthophosphate (R02323, EC 3.1.3.5). Catalysed by 5'-nucleotidase: SSUBM407_1432; 2',3'-cyclic-nucleotide 2'-phosphodiesterase / 3'-nucleotidase / 5'-nucleotidase: sntC; 5'-nucleotidase / UDP-sugar diphosphatase: SSUBM407_1966.
* Nicotinamide-beta-riboside <=> Nicotinamide. Nicotinamide-beta-riboside + Orthophosphate <=> Nicotinamide + alpha-D-Ribose 1-phosphate (R02294, EC 2.4.2.1). Catalysed by purine-nucleoside phosphorylase: punA; purine-nucleoside phosphorylase: deoD.
* Nicotinamide-beta-riboside => Nicotinamide D-ribonucleotide. ATP + Nicotinamide-beta-riboside <=> ADP + Nicotinamide D-ribonucleotide (R02324, EC 2.7.1.22). Catalysed by HTH-type transcriptional regulator, transcriptional repressor of NAD biosynthesis genes: SSUBM407_1835.

Name of this pathway: Nicotinate and nicotinamide metabolism - Streptococcus suis BM407 (serotype 2)
KEGG pathway ssb00760
Class: Metabolism > Metabolism of cofactors and vitamins
